One subsystem of 46256.0 (lanl/friendlyNets), a genome-scale metabolic model of Weissella hellenica: 5 reactions and 5 genes.
The model file names no subsystems; reactions are grouped by the subsystem or pathway that their identifiers have in BiGG, VMH, KEGG or MetaCyc, so a group may be only a fragment of its pathway.

1. 2,5-Diaminopyrimidine nucleoside triphosphate mutase, EC 3.5.4.16
   2,5-Diaminopyrimidine nucleoside triphosphate <=> 2,5-Diamino-6-(5'-triphosphoryl-3',4'-trihydroxy-2'-oxopentyl)- amino-4-oxopyrimidine  (cytosol)
   Genes: WP_147161603.1

2. 2-Amino-4-hydroxy-6-(erythro-1,2,3-trihydroxypropyl) dihydropteridine triphosphate hydrolase, EC 3.5.4.16
   2,5-Diamino-6-(5'-triphosphoryl-3',4'-trihydroxy-2'-oxopentyl)- amino-4-oxopyrimidine => 7,8-Dihydroneopterin 3'-triphosphate + H2O  (cytosol)
   Genes: WP_042493900.1

3. 2-Amino-4-hydroxy-6-(erythro-1,2,3-trihydroxypropyl) dihydropteridine triphosphate phosphohydrolase (alkaline optimum), EC 3.1.3.1
   3 H2O + 7,8-Dihydroneopterin 3'-triphosphate => Dihydroneopterin + 3 Phosphate + 3 H+  (cytosol)
   Genes: WP_147161745.1

4. 7,8-dihydropteroate:L-glutamate ligase (ADP-forming), EC 6.3.2.12, 6.3.2.17
   Dihydropteroate + ATP + L-Glutamate => ADP + Phosphate + H+ + Dihydrofolate  (cytosol)
   Genes: (WP_042494281.1 or WP_042491599.1) and (WP_042494281.1 or WP_042491599.1)

5. Tetrahydrofolate:L-glutamate gamma-ligase (ADP-forming), EC 6.3.2.17
   ATP + L-Glutamate + Tetrahydrofolate => THF-L-glutamate + ADP + Phosphate + H+  (cytosol)
   Genes: WP_042494281.1 or WP_042491599.1

Subsystem: Folate biosynthesis